A KEGG organism pathway
Organism: Escherichia coli ATCC 8739 (Prokaryotes > Bacteria > Enterobacteria > Escherichia)
Projected from a reference pathway through KEGG orthologs, so not all of it need apply to this organism.

[Reaction sequence 1]
(1) L-Aspartate => 4-Phospho-L-aspartate. ATP + L-Aspartate <=> ADP + 4-Phospho-L-aspartate (R00480, EC 2.7.2.4). Catalysed by aspartate kinase: EcolC_4006; bifunctional aspartokinase / homoserine dehydrogenase 1: EcolC_3653; bifunctional aspartokinase / homoserine dehydrogenase 2: EcolC_4075.
(2) 4-Phospho-L-aspartate => L-Aspartate 4-semialdehyde. L-Aspartate 4-semialdehyde + Orthophosphate + NADP+ <=> 4-Phospho-L-aspartate + NADPH + H+ (R02291, EC 1.2.1.11). Catalysed by aspartate-semialdehyde dehydrogenase: EcolC_0279.
(3) L-Aspartate 4-semialdehyde <=> L-Homoserine. L-Homoserine + NAD+ <=> L-Aspartate 4-semialdehyde + NADH + H+ (R01773, EC 1.1.1.3). Catalysed by bifunctional aspartokinase / homoserine dehydrogenase 1: EcolC_3653; bifunctional aspartokinase / homoserine dehydrogenase 2: EcolC_4075. Alternatively: L-Homoserine + NADP+ <=> L-Aspartate 4-semialdehyde + NADPH + H+ (R01775, EC 1.1.1.3). Catalysed by bifunctional aspartokinase / homoserine dehydrogenase 1: EcolC_3653; bifunctional aspartokinase / homoserine dehydrogenase 2: EcolC_4075.
(4) L-Homoserine => O-Phospho-L-homoserine. ATP + L-Homoserine <=> ADP + O-Phospho-L-homoserine (R01771, EC 2.7.1.39). Catalysed by homoserine kinase: EcolC_3652.
(5) O-Phospho-L-homoserine => L-Threonine. O-Phospho-L-homoserine + H2O <=> L-Threonine + Orthophosphate (R01466, EC 4.2.3.1). Catalysed by threonine synthase: EcolC_3651.

[Reaction sequence 2]
(1) 3-Phospho-D-glycerate <=> 3-Phosphonooxypyruvate. 3-Phospho-D-glycerate + NAD+ <=> 3-Phosphonooxypyruvate + NADH + H+ (R01513, EC 1.1.1.95). Catalysed by D-3-phosphoglycerate dehydrogenase / 2-oxoglutarate reductase: EcolC_0797.
(2) 3-Phosphonooxypyruvate <=> O-Phospho-L-serine. O-Phospho-L-serine + 2-Oxoglutarate <=> 3-Phosphonooxypyruvate + L-Glutamate (R04173, EC 2.6.1.52). Catalysed by phosphoserine aminotransferase: EcolC_2689.
(3) O-Phospho-L-serine => L-Serine. O-Phospho-L-serine + H2O <=> L-Serine + Orthophosphate (R00582, EC 3.1.3.3). Catalysed by phosphoserine phosphatase: EcolC_3668.

[Reaction sequence 3]
(1) Choline => Betaine aldehyde. Choline + Acceptor <=> Betaine aldehyde + Reduced acceptor (R01025, EC 1.1.99.1). Catalysed by choline dehydrogenase: EcolC_3312.
(2) Betaine aldehyde => Betaine. Betaine aldehyde + NAD+ + H2O <=> Betaine + NADH + 2 H+ (R02565, EC 1.2.1.8). Catalysed by betaine-aldehyde dehydrogenase: EcolC_3311. Alternatively: Betaine aldehyde + NADP+ + H2O <=> Betaine + NADPH + 2 H+ (R02566, EC 1.2.1.8). Catalysed by betaine-aldehyde dehydrogenase: EcolC_3311.

[Reaction sequence 4]
(1) Glycine + Lipoylprotein <=> [Protein]-S8-aminomethyldihydrolipoyllysine + CO2 (R03425, EC 1.4.4.2). Catalysed by glycine cleavage system P protein (glycine dehydrogenase): EcolC_0806.
(2) [Protein]-S8-aminomethyldihydrolipoyllysine + Tetrahydrofolate <=> Dihydrolipoylprotein + 5,10-Methylenetetrahydrofolate + Ammonia (R04125, EC 2.1.2.10). Catalysed by glycine cleavage system T protein (aminomethyltransferase): EcolC_0804.
(3) Dihydrolipoylprotein => Lipoylprotein. Dihydrolipoylprotein + NAD+ <=> Lipoylprotein + NADH + H+ (R03815, EC 1.8.1.4). Catalysed by dihydrolipoyl dehydrogenase: EcolC_3543.
(4) From the substrate of step 2: Glycine + Tetrahydrofolate => Ammonia + 5,10-Methylenetetrahydrofolate. Glycine + Tetrahydrofolate + NAD+ <=> 5,10-Methylenetetrahydrofolate + Ammonia + CO2 + NADH + H+ (R01221, EC 1.4.1.27). Catalysed by glycine cleavage system P protein (glycine dehydrogenase): EcolC_0806; dihydrolipoyl dehydrogenase: EcolC_3543; glycine cleavage system T protein (aminomethyltransferase): EcolC_0804; glycine cleavage system H protein: EcolC_0805.

[Further reactions]
* Glycine <=> L-Serine. 5,10-Methylenetetrahydrofolate + Glycine + H2O <=> Tetrahydrofolate + L-Serine (R00945, EC 2.1.2.1). Catalysed by glycine hydroxymethyltransferase: EcolC_1126.
* L-Serine => Pyruvate. L-Serine <=> Pyruvate + Ammonia (R00220, EC 4.3.1.17, 4.3.1.19). Catalysed by L-serine dehydratase: EcolC_0586, EcolC_0915, EcolC_1819; threonine dehydratase: EcolC_0581, EcolC_4230.
* L-Threonine <=> Glycine. L-Threonine <=> Glycine + Acetaldehyde (R00751, EC 4.1.2.48). Catalysed by threonine aldolase: EcolC_2726.
* Glycine <=> L-2-Amino-3-oxobutanoic acid. Acetyl-CoA + Glycine <=> CoA + L-2-Amino-3-oxobutanoic acid (R00371, EC 2.3.1.29). Catalysed by glycine C-acetyltransferase: EcolC_0091.
* Aminoacetone => Methylglyoxal. Aminoacetone + H2O + Oxygen <=> Methylglyoxal + Ammonia + Hydrogen peroxide (R02529, EC 1.4.3.21). Catalysed by primary-amine oxidase: EcolC_2269.
* Glycine <=> L-Allothreonine. L-Allothreonine <=> Glycine + Acetaldehyde (R06171, EC 4.1.2.48). Catalysed by threonine aldolase: EcolC_2726.
* L-Allothreonine => L-2-Amino-3-oxobutanoic acid. L-Allothreonine + NADP+ <=> L-2-Amino-3-oxobutanoic acid + NADPH + H+ (R10851, EC 1.1.1.381). Catalysed by 3-hydroxy acid dehydrogenase / malonic semialdehyde reductase: EcolC_2119.
* L-Threonine => 2-Oxobutanoate. L-Threonine <=> 2-Oxobutanoate + Ammonia (R00996, EC 4.3.1.19). Catalysed by threonine dehydratase: EcolC_0581, EcolC_4230.
* L-Threonine => L-2-Amino-3-oxobutanoic acid. L-Threonine + NAD+ <=> L-2-Amino-3-oxobutanoic acid + NADH + H+ (R01465, EC 1.1.1.103). Catalysed by threonine 3-dehydrogenase: EcolC_0092.
* L-Serine <=> D-Serine (R00589, EC 5.1.1.10). Catalysed by amino-acid racemase: EcolC_0875.
* D-Serine <=> Pyruvate. D-Serine <=> Pyruvate + Ammonia (R00221, EC 4.3.1.18). Catalysed by D-serine dehydratase: EcolC_1303.
* L-Serine => Phosphatidylserine. CDP-diacylglycerol + L-Serine <=> CMP + Phosphatidylserine (R01800, EC 2.7.8.8). Catalysed by CDP-diacylglycerol---serine O-phosphatidyltransferase: EcolC_1092.
* L-Serine => L-Tryptophan. L-Serine + Indoleglycerol phosphate <=> L-Tryptophan + D-Glyceraldehyde 3-phosphate + H2O (R02722, EC 4.2.1.20). Catalysed by tryptophan synthase alpha chain: EcolC_2367; tryptophan synthase beta chain: EcolC_2366.
* D-Glycerate <=> Hydroxypyruvate. D-Glycerate + NAD+ <=> Hydroxypyruvate + NADH + H+ (R01388, EC 1.1.1.81). Catalysed by glyoxylate/hydroxypyruvate/2-ketogluconate reductase: EcolC_0163; glyoxylate/hydroxypyruvate reductase: EcolC_2566.
* D-Glycerate <=> Hydroxypyruvate. D-Glycerate + NADP+ <=> Hydroxypyruvate + NADPH + H+ (R01392, EC 1.1.1.79, 1.1.1.81). Catalysed by glyoxylate/hydroxypyruvate/2-ketogluconate reductase: EcolC_0163; glyoxylate/hydroxypyruvate reductase: EcolC_2566.
* D-Glycerate => 2-Phospho-D-glycerate. D-Glycerate + ATP <=> 2-Phospho-D-glycerate + ADP (R08572, EC 2.7.1.165). Catalysed by glycerate 2-kinase: EcolC_0576, EcolC_3109.
* 2-Phospho-D-glycerate <=> 3-Phospho-D-glycerate (R01518, EC 5.4.2.11, 5.4.2.12). Catalysed by 2,3-bisphosphoglycerate-dependent phosphoglycerate mutase: EcolC_2907; 2,3-bisphosphoglycerate-independent phosphoglycerate mutase: EcolC_0096; 2,3-bisphosphoglycerate-dependent phosphoglycerate mutase: EcolC_3661.

The pathway described above: Glycine, serine and threonine metabolism - Escherichia coli ATCC 8739
KEGG pathway ecl00260
Class: Metabolism > Amino acid metabolism

[Modules complete in this genome]
* Serine biosynthesis, glycerate-3P => serine (M00020)
* Threonine biosynthesis, aspartate => homoserine => threonine (M00018)
* Betaine biosynthesis, choline => betaine (M00555)
* Glycine cleavage system (M00621)
